One subsystem of Streptomyces_YR139_pacbio.gbk_genome_proteins_newids (pranjan77/syncom_tests), a genome-scale metabolic model of an organism or community that the file does not name: 3 reactions and 1 gene.
The model file names no subsystems; reactions are grouped by the subsystem or pathway that their identifiers have in BiGG, VMH, KEGG or MetaCyc, so a group may be only a fragment of its pathway.

reaction | equation | compartment | EC | gene rule | PMID
MYCTR | 2 Mycothiol (reduced) + NADP+ <=> H+ + Mycothiol (oxidized - dimer) + NADPH | cytosol | - | - | -
MYCTR2 | Oxidized glutathione + 2 Mycothiol (reduced) => 2 Reduced glutathione + Mycothiol (oxidized - dimer) | cytosol | - | - | -
MNXR84814 | 6 Reduced ferredoxin + 8 H+ + Sulfite => 6 Oxidized ferredoxin + 3 H2O + Hydrogen sulfide | cytosol | - | Streptomyces_YR139_pacbio_PROKKA_02606 | -

Subsystem: Redox Metabolism